Model Exported from COBRA Toolbox (arendma/COMMIT): Glycerolipid metabolism (part 2 of 4)
Organism: Chlamydomonas reinhardtii
348 reactions and 65 genes.

91. triacylglycerol acylhydrolase (18:1(11Z)/18:1(9Z)/18:1(9Z)) (TAGAH18111Z1819Z1819Z)
   H2O + Triacylglycerol (18:1(11Z)/18:1(9Z)/18:1(9Z)) => 1,2-Diacyl-sn-glycerol (1-(11Z)-octadecenoyl,2-(9Z)-octadecenoyl, 18:1(11Z)/18:1(9Z)) + H+ + octadecenoate (18:1(9Z))  (cytosol)
   Genes: Cre01.g002400.t1.1 or Cre03.g144524.t1.1 or Cre14.g611552.t1.1 or Cre14.g615550.t1.1 or Cre09.g391986.t1.1 or Cre03.g193500.t1.2 or Cre05.g234801.t1.1 or Cre06.g275150.t1.2 or Cre07.g325150.t1.1 or Cre12.g541352.t1.1 or Cre12.g541352.t2.1 or Cre12.g498750.t1.1 or Cre17.g698600.t1.1 or Cre17.g699100.t1.1 or Cre07.g322900.t1.1

92. acyl-CoA: diacylglycerol acyltransferase (18:3(5Z,9Z,12Z)) (ACOADAGAT18111Z1819Z1835Z9Z12Z)
   1,2-Diacyl-sn-glycerol (1-(11Z)-octadecenoyl,2-(9Z)-octadecenoyl, 18:1(11Z)/18:1(9Z)) + pinolenyl-coa => CoA + Triacylglycerol (18:1(11Z)/18:1(9Z)/18:3(5Z,9Z,12Z))  (cytosol)
   Genes: Cre01.g045903.t1.1 or Cre12.g557750.t1.1 or Cre03.g205050.t1.2 or Cre09.g386912.t1.1 or Cre06.g299050.t1.2 or Cre02.g079050.t1.1

93. triacylglycerol acylhydrolase (18:1(11Z)/18:1(9Z)/18:3(5Z,9Z,12Z)) (TAGAH18111Z1819Z1835Z9Z12Z)
   H2O + Triacylglycerol (18:1(11Z)/18:1(9Z)/18:3(5Z,9Z,12Z)) => 1,2-Diacyl-sn-glycerol (1-(11Z)-octadecenoyl,2-(9Z)-octadecenoyl, 18:1(11Z)/18:1(9Z)) + H+ + pinolenic acid (18:3(5Z,9Z,12Z))  (cytosol)
   Genes: Cre01.g002400.t1.1 or Cre03.g144524.t1.1 or Cre14.g611552.t1.1 or Cre14.g615550.t1.1 or Cre09.g391986.t1.1 or Cre03.g193500.t1.2 or Cre05.g234801.t1.1 or Cre06.g275150.t1.2 or Cre07.g325150.t1.1 or Cre12.g541352.t1.1 or Cre12.g541352.t2.1 or Cre12.g498750.t1.1 or Cre17.g698600.t1.1 or Cre17.g699100.t1.1 or Cre07.g322900.t1.1

94. acyl-CoA: diacylglycerol acyltransferase (18:4(5Z,9Z,12Z,15Z)) (ACOADAGAT18111Z1819Z1845Z9Z12Z15Z)
   1,2-Diacyl-sn-glycerol (1-(11Z)-octadecenoyl,2-(9Z)-octadecenoyl, 18:1(11Z)/18:1(9Z)) + coniferonyl-coa => CoA + Triacylglycerol (18:1(11Z)/18:1(9Z)/18:4(5Z,9Z,12Z,15Z))  (cytosol)
   Genes: Cre01.g045903.t1.1 or Cre12.g557750.t1.1 or Cre03.g205050.t1.2 or Cre09.g386912.t1.1 or Cre06.g299050.t1.2 or Cre02.g079050.t1.1

95. triacylglycerol acylhydrolase (18:1(11Z)/18:1(9Z)/18:4(5Z,9Z,12Z,15Z)) (TAGAH18111Z1819Z1845Z9Z12Z15Z)
   H2O + Triacylglycerol (18:1(11Z)/18:1(9Z)/18:4(5Z,9Z,12Z,15Z)) => 1,2-Diacyl-sn-glycerol (1-(11Z)-octadecenoyl,2-(9Z)-octadecenoyl, 18:1(11Z)/18:1(9Z)) + coniferonic acid (18:4(5Z,9Z,12Z,15Z))  (cytosol)
   Genes: Cre01.g002400.t1.1 or Cre03.g144524.t1.1 or Cre14.g611552.t1.1 or Cre14.g615550.t1.1 or Cre09.g391986.t1.1 or Cre03.g193500.t1.2 or Cre05.g234801.t1.1 or Cre06.g275150.t1.2 or Cre07.g325150.t1.1 or Cre12.g541352.t1.1 or Cre12.g541352.t2.1 or Cre12.g498750.t1.1 or Cre17.g698600.t1.1 or Cre17.g699100.t1.1 or Cre07.g322900.t1.1

96. betaine lipid synthase (3-amino-3-carboxypropyltransferase) (18:1(11Z)/18:1(9Z)) (ACPT18111Z1819Z)
   1,2-Diacyl-sn-glycerol (1-(11Z)-octadecenoyl,2-(9Z)-octadecenoyl, 18:1(11Z)/18:1(9Z)) + S-Adenosyl-L-methionine => 5-Methylthioadenosine + diacylglycerolhomoserine (18:1(11Z)/18:1(9Z)) + H+  (cytosol)
   Genes: Cre07.g324200.t1.2

97. betaine lipid synthase (trimethylase) (18:1(11Z)/18:1(9Z)) (TM18111Z1819Z)
   3 S-Adenosyl-L-methionine + diacylglycerolhomoserine (18:1(11Z)/18:1(9Z)) => 3 S-Adenosyl-L-homocysteine + diacylglyceryl-N,N,N-trimethylhomoserine (18:1(11Z)/18:1(9Z)) + 3 H+  (cytosol)
   Genes: Cre07.g324200.t1.2

98. oleate desaturase (18:1(11Z)/18:2(9Z,12Z)) (DGTS) (DGTSDS18111Z1829Z12Z)
   diacylglyceryl-N,N,N-trimethylhomoserine (18:1(11Z)/18:1(9Z)) + 2 NADH + O2 => diacylglyceryl-N,N,N-trimethylhomoserine (18:1(11Z)/18:2(9Z,12Z)) + 2 H2O + 2 NAD+  (cytosol)
   Genes: Cre13.g590500.t1.1 or Cre17.g711150.t1.2 or Cre06.g288650.t1.2

99. delta5 desaturase (18:1(11Z)/18:3(5Z,9Z,12Z)) (DGTS) (DGTSD5DS18111Z1835Z9Z12Z)
   diacylglyceryl-N,N,N-trimethylhomoserine (18:1(11Z)/18:2(9Z,12Z)) + 2 NADH + O2 => diacylglyceryl-N,N,N-trimethylhomoserine (18:1(11Z)/18:3(5Z,9Z,12Z)) + 2 H2O + 2 NAD+  (cytosol)
   Genes: Cre10.g453600.t1.2 or Cre10.g453600.t2.1 or Cre13.g590500.t1.1 or Cre17.g711150.t1.2 or Cre06.g288650.t1.2

100. linoleate desaturase (18:1(11Z)/18:4(5Z,9Z,12Z,15Z)) (DGTS) (DGTSDS18111Z1845Z9Z12Z15Z)
   diacylglyceryl-N,N,N-trimethylhomoserine (18:1(11Z)/18:3(5Z,9Z,12Z)) + 2 NADH + O2 => diacylglyceryl-N,N,N-trimethylhomoserine (18:1(11Z)/18:4(5Z,9Z,12Z,15Z)) + 2 H2O + 2 NAD+  (cytosol)
   Genes: Cre01.g037600.t1.1 or Cre01.g037650.t1.2 or Cre01.g037700.t1.2 or Cre13.g590500.t1.1 or Cre17.g711150.t1.2 or Cre06.g288650.t1.2

101. 1,2-diacyl-sn-glycerol acylhydrolase (18:1(11Z)/18:1(9Z)) (DAGAH18111Z1819Z)
   1,2-Diacyl-sn-glycerol (1-(11Z)-octadecenoyl,2-(9Z)-octadecenoyl, 18:1(11Z)/18:1(9Z)) + H2O => H+ + 1-monoacylglycerol (18:1(11Z)) + octadecenoate (18:1(9Z))  (cytosol)
   Genes: Cre01.g002400.t1.1 or Cre03.g144524.t1.1 or Cre14.g611552.t1.1 or Cre14.g615550.t1.1 or Cre09.g391986.t1.1 or Cre03.g193500.t1.2 or Cre05.g234801.t1.1 or Cre06.g275150.t1.2 or Cre07.g325150.t1.1 or Cre12.g541352.t1.1 or Cre12.g541352.t2.1 or Cre12.g498750.t1.1 or Cre17.g698600.t1.1 or Cre17.g699100.t1.1 or Cre07.g322900.t1.1

102. diacylglycerol kinase (18:1(11Z)/18:1(9Z)) (DAGK18111Z1819Z)
   1,2-Diacyl-sn-glycerol (1-(11Z)-octadecenoyl,2-(9Z)-octadecenoyl, 18:1(11Z)/18:1(9Z)) + ATP => ADP + H+ + 1-(11Z)-octadecenoyl,2-(9Z)-octadecenoyl-sn-glycerol 3-phosphate  (cytosol)
   Genes: Cre07.g312400.t1.1 or Cre07.g325550.t1.1

103. phospholipid: diacylglycerol acyltransferase (18:1(9Z)) (PLDAGAT16018111Z1819Z3)
   1,2-Diacyl-sn-glycerol (1-hexadecanoyl,2-(11Z)-octadecenoyl, 16:0/18:1(11Z)) + 1-(11Z)-octadecenoyl,2-(9Z)-octadecenoyl-sn-glycerol 3-phosphate => 1-octadec-11-enoyl-sn-glycerol 3-phosphate + Triacylglycerol (16:0/18:1(11Z)/18:1(9Z))  (cytosol)
   Genes: Cre02.g106400.t1.1

104. phospholipid: diacylglycerol acyltransferase (18:1(9Z)) (PLDAGAT1601819Z1819Z3)
   1,2-Diacyl-sn-glycerol (1-hexadecanoyl,2-(9Z)-octadecenoyl, 16:0/18:1(9Z)) + 1-(11Z)-octadecenoyl,2-(9Z)-octadecenoyl-sn-glycerol 3-phosphate => 1-octadec-11-enoyl-sn-glycerol 3-phosphate + Triacylglycerol (16:0/18:1(9Z)/18:1(9Z))  (cytosol)
   Genes: Cre02.g106400.t1.1

105. phospholipid: diacylglycerol acyltransferase (18:1(9Z)) (PLDAGAT1801819Z1819Z3)
   1,2-Diacyl-sn-glycerol (1-octadecanoyl,2-(9Z)-octadecenoyl, 18:0/18:1(9Z)) + 1-(11Z)-octadecenoyl,2-(9Z)-octadecenoyl-sn-glycerol 3-phosphate => 1-octadec-11-enoyl-sn-glycerol 3-phosphate + Triacylglycerol (18:0/18:1(9Z)/18:1(9Z))  (cytosol)
   Genes: Cre02.g106400.t1.1

106. phospholipid: diacylglycerol acyltransferase (18:1(9Z)) (PLDAGAT18111Z18111Z1819Z3)
   1,2-Diacyl-sn-glycerol (1,2-di-(11Z)-octadecenoyl, 18:1(11Z)/18:1(11Z)) + 1-(11Z)-octadecenoyl,2-(9Z)-octadecenoyl-sn-glycerol 3-phosphate => 1-octadec-11-enoyl-sn-glycerol 3-phosphate + Triacylglycerol (18:1(11Z)/18:1(11Z)/18:1(9Z))  (cytosol)
   Genes: Cre02.g106400.t1.1

107. phospholipid: diacylglycerol acyltransferase (18:1(9Z)) (PLDAGAT18111Z1819Z1819Z3)
   1,2-Diacyl-sn-glycerol (1-(11Z)-octadecenoyl,2-(9Z)-octadecenoyl, 18:1(11Z)/18:1(9Z)) + 1-(11Z)-octadecenoyl,2-(9Z)-octadecenoyl-sn-glycerol 3-phosphate => 1-octadec-11-enoyl-sn-glycerol 3-phosphate + Triacylglycerol (18:1(11Z)/18:1(9Z)/18:1(9Z))  (cytosol)
   Genes: Cre02.g106400.t1.1

108. phospholipid: diacylglycerol acyltransferase (18:1(9Z)) (PLDAGAT1819Z18111Z1819Z3)
   1,2-Diacyl-sn-glycerol (1-(9Z)-octadecenoyl,2-(11Z)-octadecenoyl, 18:1(9Z)/18:1(11Z)) + 1-(11Z)-octadecenoyl,2-(9Z)-octadecenoyl-sn-glycerol 3-phosphate => 1-octadec-11-enoyl-sn-glycerol 3-phosphate + Triacylglycerol (18:1(9Z)/18:1(11Z)/18:1(9Z))  (cytosol)
   Genes: Cre02.g106400.t1.1

109. triacylglycerol acylhydrolase (18:1(9Z)/18:1(11Z)/18:1(9Z)) (TAGAH1819Z18111Z1819Z)
   H2O + Triacylglycerol (18:1(9Z)/18:1(11Z)/18:1(9Z)) => 1,2-Diacyl-sn-glycerol (1-(9Z)-octadecenoyl,2-(11Z)-octadecenoyl, 18:1(9Z)/18:1(11Z)) + H+ + octadecenoate (18:1(9Z))  (cytosol)
   Genes: Cre01.g002400.t1.1 or Cre03.g144524.t1.1 or Cre14.g611552.t1.1 or Cre14.g615550.t1.1 or Cre09.g391986.t1.1 or Cre03.g193500.t1.2 or Cre05.g234801.t1.1 or Cre06.g275150.t1.2 or Cre07.g325150.t1.1 or Cre12.g541352.t1.1 or Cre12.g541352.t2.1 or Cre12.g498750.t1.1 or Cre17.g698600.t1.1 or Cre17.g699100.t1.1 or Cre07.g322900.t1.1

110. acyl-CoA: diacylglycerol acyltransferase (16:0) (ACOADAGAT1819Z18111Z160)
   1,2-Diacyl-sn-glycerol (1-(9Z)-octadecenoyl,2-(11Z)-octadecenoyl, 18:1(9Z)/18:1(11Z)) + Palmitoyl-CoA (n-C16:0CoA) => CoA + Triacylglycerol (18:1(9Z)/18:1(11Z)/16:0)  (cytosol)
   Genes: Cre01.g045903.t1.1 or Cre12.g557750.t1.1 or Cre03.g205050.t1.2 or Cre09.g386912.t1.1 or Cre06.g299050.t1.2 or Cre02.g079050.t1.1

111. triacylglycerol acylhydrolase (18:1(9Z)/18:1(11Z)/16:0) (TAGAH1819Z18111Z160)
   H2O + Triacylglycerol (18:1(9Z)/18:1(11Z)/16:0) => 1,2-Diacyl-sn-glycerol (1-(9Z)-octadecenoyl,2-(11Z)-octadecenoyl, 18:1(9Z)/18:1(11Z)) + H+ + Hexadecanoate (n-C16:0)  (cytosol)
   Genes: Cre01.g002400.t1.1 or Cre03.g144524.t1.1 or Cre14.g611552.t1.1 or Cre14.g615550.t1.1 or Cre09.g391986.t1.1 or Cre03.g193500.t1.2 or Cre05.g234801.t1.1 or Cre06.g275150.t1.2 or Cre07.g325150.t1.1 or Cre12.g541352.t1.1 or Cre12.g541352.t2.1 or Cre12.g498750.t1.1 or Cre17.g698600.t1.1 or Cre17.g699100.t1.1 or Cre07.g322900.t1.1

112. acyl-CoA: diacylglycerol acyltransferase (18:0) (ACOADAGAT1819Z18111Z180)
   1,2-Diacyl-sn-glycerol (1-(9Z)-octadecenoyl,2-(11Z)-octadecenoyl, 18:1(9Z)/18:1(11Z)) + octadecanoyl-coa => CoA + Triacylglycerol (18:1(9Z)/18:1(11Z)/18:0)  (cytosol)
   Genes: Cre01.g045903.t1.1 or Cre12.g557750.t1.1 or Cre03.g205050.t1.2 or Cre09.g386912.t1.1 or Cre06.g299050.t1.2 or Cre02.g079050.t1.1

113. triacylglycerol acylhydrolase (18:1(9Z)/18:1(11Z)/18:0) (TAGAH1819Z18111Z180)
   H2O + Triacylglycerol (18:1(9Z)/18:1(11Z)/18:0) => 1,2-Diacyl-sn-glycerol (1-(9Z)-octadecenoyl,2-(11Z)-octadecenoyl, 18:1(9Z)/18:1(11Z)) + H+ + octadecanoate (n-C18:0)  (cytosol)
   Genes: Cre01.g002400.t1.1 or Cre03.g144524.t1.1 or Cre14.g611552.t1.1 or Cre14.g615550.t1.1 or Cre09.g391986.t1.1 or Cre03.g193500.t1.2 or Cre05.g234801.t1.1 or Cre06.g275150.t1.2 or Cre07.g325150.t1.1 or Cre12.g541352.t1.1 or Cre12.g541352.t2.1 or Cre12.g498750.t1.1 or Cre17.g698600.t1.1 or Cre17.g699100.t1.1 or Cre07.g322900.t1.1

114. acyl-CoA: diacylglycerol acyltransferase (18:1(11Z)) (ACOADAGAT1819Z18111Z18111Z)
   1,2-Diacyl-sn-glycerol (1-(9Z)-octadecenoyl,2-(11Z)-octadecenoyl, 18:1(9Z)/18:1(11Z)) + (11Z)-octadecenoyl-coa => CoA + Triacylglycerol (18:1(9Z)/18:1(11Z)/18:1(11Z))  (cytosol)
   Genes: Cre01.g045903.t1.1 or Cre12.g557750.t1.1 or Cre03.g205050.t1.2 or Cre09.g386912.t1.1 or Cre06.g299050.t1.2 or Cre02.g079050.t1.1

115. triacylglycerol acylhydrolase (18:1(9Z)/18:1(11Z)/18:1(11Z)) (TAGAH1819Z18111Z18111Z)
   H2O + Triacylglycerol (18:1(9Z)/18:1(11Z)/18:1(11Z)) => 1,2-Diacyl-sn-glycerol (1-(9Z)-octadecenoyl,2-(11Z)-octadecenoyl, 18:1(9Z)/18:1(11Z)) + H+ + octadecenoate (18:1(11Z))  (cytosol)
   Genes: Cre01.g002400.t1.1 or Cre03.g144524.t1.1 or Cre14.g611552.t1.1 or Cre14.g615550.t1.1 or Cre09.g391986.t1.1 or Cre03.g193500.t1.2 or Cre05.g234801.t1.1 or Cre06.g275150.t1.2 or Cre07.g325150.t1.1 or Cre12.g541352.t1.1 or Cre12.g541352.t2.1 or Cre12.g498750.t1.1 or Cre17.g698600.t1.1 or Cre17.g699100.t1.1 or Cre07.g322900.t1.1

116. acyl-CoA: diacylglycerol acyltransferase (18:1(9Z)) (ACOADAGAT1819Z18111Z1819Z)
   1,2-Diacyl-sn-glycerol (1-(9Z)-octadecenoyl,2-(11Z)-octadecenoyl, 18:1(9Z)/18:1(11Z)) + (9Z)-octadecenoyl-coa => CoA + Triacylglycerol (18:1(9Z)/18:1(11Z)/18:1(9Z))  (cytosol)
   Genes: Cre01.g045903.t1.1 or Cre12.g557750.t1.1 or Cre03.g205050.t1.2 or Cre09.g386912.t1.1 or Cre06.g299050.t1.2 or Cre02.g079050.t1.1

117. acyl-CoA: diacylglycerol acyltransferase (18:3(5Z,9Z,12Z)) (ACOADAGAT1819Z18111Z1835Z9Z12Z)
   1,2-Diacyl-sn-glycerol (1-(9Z)-octadecenoyl,2-(11Z)-octadecenoyl, 18:1(9Z)/18:1(11Z)) + pinolenyl-coa => CoA + Triacylglycerol (18:1(9Z)/18:1(11Z)/18:3(5Z,9Z,12Z))  (cytosol)
   Genes: Cre01.g045903.t1.1 or Cre12.g557750.t1.1 or Cre03.g205050.t1.2 or Cre09.g386912.t1.1 or Cre06.g299050.t1.2 or Cre02.g079050.t1.1

118. triacylglycerol acylhydrolase (18:1(9Z)/18:1(11Z)/18:3(5Z,9Z,12Z)) (TAGAH1819Z18111Z1835Z9Z12Z)
   H2O + Triacylglycerol (18:1(9Z)/18:1(11Z)/18:3(5Z,9Z,12Z)) => 1,2-Diacyl-sn-glycerol (1-(9Z)-octadecenoyl,2-(11Z)-octadecenoyl, 18:1(9Z)/18:1(11Z)) + H+ + pinolenic acid (18:3(5Z,9Z,12Z))  (cytosol)
   Genes: Cre01.g002400.t1.1 or Cre03.g144524.t1.1 or Cre14.g611552.t1.1 or Cre14.g615550.t1.1 or Cre09.g391986.t1.1 or Cre03.g193500.t1.2 or Cre05.g234801.t1.1 or Cre06.g275150.t1.2 or Cre07.g325150.t1.1 or Cre12.g541352.t1.1 or Cre12.g541352.t2.1 or Cre12.g498750.t1.1 or Cre17.g698600.t1.1 or Cre17.g699100.t1.1 or Cre07.g322900.t1.1

119. acyl-CoA: diacylglycerol acyltransferase (18:4(5Z,9Z,12Z,15Z)) (ACOADAGAT1819Z18111Z1845Z9Z12Z15Z)
   1,2-Diacyl-sn-glycerol (1-(9Z)-octadecenoyl,2-(11Z)-octadecenoyl, 18:1(9Z)/18:1(11Z)) + coniferonyl-coa => CoA + Triacylglycerol (18:1(9Z)/18:1(11Z)/18:4(5Z,9Z,12Z,15Z))  (cytosol)
   Genes: Cre01.g045903.t1.1 or Cre12.g557750.t1.1 or Cre03.g205050.t1.2 or Cre09.g386912.t1.1 or Cre06.g299050.t1.2 or Cre02.g079050.t1.1

120. triacylglycerol acylhydrolase (18:1(9Z)/18:1(11Z)/18:4(5Z,9Z,12Z,15Z)) (TAGAH1819Z18111Z1845Z9Z12Z15Z)
   H2O + Triacylglycerol (18:1(9Z)/18:1(11Z)/18:4(5Z,9Z,12Z,15Z)) => 1,2-Diacyl-sn-glycerol (1-(9Z)-octadecenoyl,2-(11Z)-octadecenoyl, 18:1(9Z)/18:1(11Z)) + coniferonic acid (18:4(5Z,9Z,12Z,15Z))  (cytosol)
   Genes: Cre01.g002400.t1.1 or Cre03.g144524.t1.1 or Cre14.g611552.t1.1 or Cre14.g615550.t1.1 or Cre09.g391986.t1.1 or Cre03.g193500.t1.2 or Cre05.g234801.t1.1 or Cre06.g275150.t1.2 or Cre07.g325150.t1.1 or Cre12.g541352.t1.1 or Cre12.g541352.t2.1 or Cre12.g498750.t1.1 or Cre17.g698600.t1.1 or Cre17.g699100.t1.1 or Cre07.g322900.t1.1

121. betaine lipid synthase (3-amino-3-carboxypropyltransferase) (18:1(9Z)/18:1(11Z)) (ACPT1819Z18111Z)
   1,2-Diacyl-sn-glycerol (1-(9Z)-octadecenoyl,2-(11Z)-octadecenoyl, 18:1(9Z)/18:1(11Z)) + S-Adenosyl-L-methionine => 5-Methylthioadenosine + diacylglycerolhomoserine (18:1(9Z)/18:1(11Z)) + H+  (cytosol)
   Genes: Cre07.g324200.t1.2

122. betaine lipid synthase (trimethylase) (18:1(9Z)/18:1(11Z)) (TM1819Z18111Z)
   3 S-Adenosyl-L-methionine + diacylglycerolhomoserine (18:1(9Z)/18:1(11Z)) => 3 S-Adenosyl-L-homocysteine + diacylglyceryl-N,N,N-trimethylhomoserine (18:1(9Z)/18:1(11Z)) + 3 H+  (cytosol)
   Genes: Cre07.g324200.t1.2

123. oleate desaturase (18:2(9Z,12Z)/18:1(11Z)) (DGTSDS1829Z12Z18111Z)
   diacylglyceryl-N,N,N-trimethylhomoserine (18:1(9Z)/18:1(11Z)) + 2 NADH + O2 => diacylglyceryl-N,N,N-trimethylhomoserine (18:2(9Z,12Z)/18:1(11Z)) + 2 H2O + 2 NAD+  (cytosol)
   Genes: Cre13.g590500.t1.1 or Cre17.g711150.t1.2 or Cre06.g288650.t1.2

124. linoleate desaturase (18:3(9Z,12Z,15Z)/18:1(11Z)) (DGTSDS1839Z12Z15Z18111Z)
   diacylglyceryl-N,N,N-trimethylhomoserine (18:2(9Z,12Z)/18:1(11Z)) + 2 NADH + O2 => diacylglyceryl-N,N,N-trimethylhomoserine (18:3(9Z,12Z,15Z)/18:1(11Z)) + 2 H2O + 2 NAD+  (cytosol)
   Genes: Cre01.g037600.t1.1 or Cre01.g037650.t1.2 or Cre01.g037700.t1.2 or Cre13.g590500.t1.1 or Cre17.g711150.t1.2 or Cre06.g288650.t1.2

125. 1,2-diacyl-sn-glycerol acylhydrolase (18:1(9Z)/18:1(11Z)) (DAGAH1819Z18111Z)
   1,2-Diacyl-sn-glycerol (1-(9Z)-octadecenoyl,2-(11Z)-octadecenoyl, 18:1(9Z)/18:1(11Z)) + H2O => H+ + 1-monoacylglycerol (18:1(9Z)) + octadecenoate (18:1(11Z))  (cytosol)
   Genes: Cre01.g002400.t1.1 or Cre03.g144524.t1.1 or Cre14.g611552.t1.1 or Cre14.g615550.t1.1 or Cre09.g391986.t1.1 or Cre03.g193500.t1.2 or Cre05.g234801.t1.1 or Cre06.g275150.t1.2 or Cre07.g325150.t1.1 or Cre12.g541352.t1.1 or Cre12.g541352.t2.1 or Cre12.g498750.t1.1 or Cre17.g698600.t1.1 or Cre17.g699100.t1.1 or Cre07.g322900.t1.1

126. 1-acylglycerol acylhydrolase (18:1(9Z)) (MAGAH1819Z)
   H2O + 1-monoacylglycerol (18:1(9Z)) => Glycerol + H+ + octadecenoate (18:1(9Z))  (cytosol)
   Genes: Cre01.g028250.t1.2 or Cre01.g038900.t1.1

127. diacylglycerol kinase (18:1(9Z)/18:1(11Z)) (DAGK1819Z18111Z)
   1,2-Diacyl-sn-glycerol (1-(9Z)-octadecenoyl,2-(11Z)-octadecenoyl, 18:1(9Z)/18:1(11Z)) + ATP => ADP + H+ + 1-(9Z)-octadecenoyl,2-(11Z)-octadecenoyl-sn-glycerol 3-phosphate  (cytosol)
   Genes: Cre07.g312400.t1.1 or Cre07.g325550.t1.1

128. phosphatidate phosphatase (18:1(9Z)/18:1(11Z)) (PAPA1819Z18111Z)
   H2O + 1-(9Z)-octadecenoyl,2-(11Z)-octadecenoyl-sn-glycerol 3-phosphate => 1,2-Diacyl-sn-glycerol (1-(9Z)-octadecenoyl,2-(11Z)-octadecenoyl, 18:1(9Z)/18:1(11Z)) + Phosphate  (cytosol)

129. phospholipid: diacylglycerol acyltransferase (16:0) (PLDAGAT1819Z18111Z1601)
   1,2-Diacyl-sn-glycerol (1-(9Z)-octadecenoyl,2-(11Z)-octadecenoyl, 18:1(9Z)/18:1(11Z)) + 1-(11Z)-octadecenoyl,2-hexadecanoyl-sn-glycerol 3-phosphate => 1-octadec-11-enoyl-sn-glycerol 3-phosphate + Triacylglycerol (18:1(9Z)/18:1(11Z)/16:0)  (cytosol)
   Genes: Cre02.g106400.t1.1

130. phospholipid: diacylglycerol acyltransferase (16:0) (PLDAGAT1819Z18111Z1602)
   1,2-Diacyl-sn-glycerol (1-(9Z)-octadecenoyl,2-(11Z)-octadecenoyl, 18:1(9Z)/18:1(11Z)) + 1-(9Z)-octadecenoyl,2-hexadecanoyl-sn-glycerol 3-phosphate => 1-octadec-9-enoyl-sn-glycerol 3-phosphate + Triacylglycerol (18:1(9Z)/18:1(11Z)/16:0)  (cytosol)
   Genes: Cre02.g106400.t1.1

131. 1-octadec-9-enoyl-sn-glycerol 3-phosphateO-acyltransferase (n-C16:0) (CoA substrate) (AGPATCOA1819Z160)
   1-octadec-9-enoyl-sn-glycerol 3-phosphate + Palmitoyl-CoA (n-C16:0CoA) => CoA + 1-(9Z)-octadecenoyl,2-hexadecanoyl-sn-glycerol 3-phosphate  (cytosol)
   Genes: Cre09.g398289.t1.1

132. phospholipid: diacylglycerol acyltransferase (16:0) (PLDAGAT16018111Z1602)
   1,2-Diacyl-sn-glycerol (1-hexadecanoyl,2-(11Z)-octadecenoyl, 16:0/18:1(11Z)) + 1-(9Z)-octadecenoyl,2-hexadecanoyl-sn-glycerol 3-phosphate => 1-octadec-9-enoyl-sn-glycerol 3-phosphate + Triacylglycerol (16:0/18:1(11Z)/16:0)  (cytosol)
   Genes: Cre02.g106400.t1.1

133. 1-octadec-9-enoyl-sn-glycerol 3-phosphateO-acyltransferase ((11Z)-C18:1) (CoA substrate) (AGPATCOA1819Z18111Z)
   1-octadec-9-enoyl-sn-glycerol 3-phosphate + (11Z)-octadecenoyl-coa => CoA + 1-(9Z)-octadecenoyl,2-(11Z)-octadecenoyl-sn-glycerol 3-phosphate  (cytosol)
   Genes: Cre09.g398289.t1.1

134. phospholipid: diacylglycerol acyltransferase (18:1(11Z)) (PLDAGAT16018111Z18111Z3)
   1,2-Diacyl-sn-glycerol (1-hexadecanoyl,2-(11Z)-octadecenoyl, 16:0/18:1(11Z)) + 1-(9Z)-octadecenoyl,2-(11Z)-octadecenoyl-sn-glycerol 3-phosphate => 1-octadec-9-enoyl-sn-glycerol 3-phosphate + Triacylglycerol (16:0/18:1(11Z)/18:1(11Z))  (cytosol)
   Genes: Cre02.g106400.t1.1

135. 1-octadec-9-enoyl-sn-glycerol 3-phosphateO-acyltransferase ((9Z)-C18:1) (CoA substrate) (AGPATCOA1819Z1819Z)
   1-octadec-9-enoyl-sn-glycerol 3-phosphate + (9Z)-octadecenoyl-coa => CoA + 1,2-di-(9Z)-octadecenoyl-sn-glycerol 3-phosphate  (cytosol)
   Genes: Cre09.g398289.t1.1

136. phosphatidate phosphatase (18:1(9Z)/18:1(9Z)) (PAPA1819Z1819Z)
   H2O + 1,2-di-(9Z)-octadecenoyl-sn-glycerol 3-phosphate => 1,2-Diacyl-sn-glycerol (1,2-di-(9Z)-octadecenoyl, 18:1(9Z)/18:1(9Z)) + Phosphate  (cytosol)

137. acyl-CoA: diacylglycerol acyltransferase (16:0) (ACOADAGAT1819Z1819Z160)
   1,2-Diacyl-sn-glycerol (1,2-di-(9Z)-octadecenoyl, 18:1(9Z)/18:1(9Z)) + Palmitoyl-CoA (n-C16:0CoA) => CoA + Triacylglycerol (18:1(9Z)/18:1(9Z)/16:0)  (cytosol)
   Genes: Cre01.g045903.t1.1 or Cre12.g557750.t1.1 or Cre03.g205050.t1.2 or Cre09.g386912.t1.1 or Cre06.g299050.t1.2 or Cre02.g079050.t1.1

138. triacylglycerol acylhydrolase (18:1(9Z)/18:1(9Z)/16:0) (TAGAH1819Z1819Z160)
   H2O + Triacylglycerol (18:1(9Z)/18:1(9Z)/16:0) => 1,2-Diacyl-sn-glycerol (1,2-di-(9Z)-octadecenoyl, 18:1(9Z)/18:1(9Z)) + H+ + Hexadecanoate (n-C16:0)  (cytosol)
   Genes: Cre01.g002400.t1.1 or Cre03.g144524.t1.1 or Cre14.g611552.t1.1 or Cre14.g615550.t1.1 or Cre09.g391986.t1.1 or Cre03.g193500.t1.2 or Cre05.g234801.t1.1 or Cre06.g275150.t1.2 or Cre07.g325150.t1.1 or Cre12.g541352.t1.1 or Cre12.g541352.t2.1 or Cre12.g498750.t1.1 or Cre17.g698600.t1.1 or Cre17.g699100.t1.1 or Cre07.g322900.t1.1

139. acyl-CoA: diacylglycerol acyltransferase (18:0) (ACOADAGAT1819Z1819Z180)
   1,2-Diacyl-sn-glycerol (1,2-di-(9Z)-octadecenoyl, 18:1(9Z)/18:1(9Z)) + octadecanoyl-coa => CoA + Triacylglycerol (18:1(9Z)/18:1(9Z)/18:0)  (cytosol)
   Genes: Cre01.g045903.t1.1 or Cre12.g557750.t1.1 or Cre03.g205050.t1.2 or Cre09.g386912.t1.1 or Cre06.g299050.t1.2 or Cre02.g079050.t1.1

140. triacylglycerol acylhydrolase (18:1(9Z)/18:1(9Z)/18:0) (TAGAH1819Z1819Z180)
   H2O + Triacylglycerol (18:1(9Z)/18:1(9Z)/18:0) => 1,2-Diacyl-sn-glycerol (1,2-di-(9Z)-octadecenoyl, 18:1(9Z)/18:1(9Z)) + H+ + octadecanoate (n-C18:0)  (cytosol)
   Genes: Cre01.g002400.t1.1 or Cre03.g144524.t1.1 or Cre14.g611552.t1.1 or Cre14.g615550.t1.1 or Cre09.g391986.t1.1 or Cre03.g193500.t1.2 or Cre05.g234801.t1.1 or Cre06.g275150.t1.2 or Cre07.g325150.t1.1 or Cre12.g541352.t1.1 or Cre12.g541352.t2.1 or Cre12.g498750.t1.1 or Cre17.g698600.t1.1 or Cre17.g699100.t1.1 or Cre07.g322900.t1.1

141. acyl-CoA: diacylglycerol acyltransferase (18:1(11Z)) (ACOADAGAT1819Z1819Z18111Z)
   1,2-Diacyl-sn-glycerol (1,2-di-(9Z)-octadecenoyl, 18:1(9Z)/18:1(9Z)) + (11Z)-octadecenoyl-coa => CoA + Triacylglycerol (18:1(9Z)/18:1(9Z)/18:1(11Z))  (cytosol)
   Genes: Cre01.g045903.t1.1 or Cre12.g557750.t1.1 or Cre03.g205050.t1.2 or Cre09.g386912.t1.1 or Cre06.g299050.t1.2 or Cre02.g079050.t1.1

142. triacylglycerol acylhydrolase (18:1(9Z)/18:1(9Z)/18:1(11Z)) (TAGAH1819Z1819Z18111Z)
   H2O + Triacylglycerol (18:1(9Z)/18:1(9Z)/18:1(11Z)) => 1,2-Diacyl-sn-glycerol (1,2-di-(9Z)-octadecenoyl, 18:1(9Z)/18:1(9Z)) + H+ + octadecenoate (18:1(11Z))  (cytosol)
   Genes: Cre01.g002400.t1.1 or Cre03.g144524.t1.1 or Cre14.g611552.t1.1 or Cre14.g615550.t1.1 or Cre09.g391986.t1.1 or Cre03.g193500.t1.2 or Cre05.g234801.t1.1 or Cre06.g275150.t1.2 or Cre07.g325150.t1.1 or Cre12.g541352.t1.1 or Cre12.g541352.t2.1 or Cre12.g498750.t1.1 or Cre17.g698600.t1.1 or Cre17.g699100.t1.1 or Cre07.g322900.t1.1

143. acyl-CoA: diacylglycerol acyltransferase (18:1(9Z)) (ACOADAGAT1819Z1819Z1819Z)
   1,2-Diacyl-sn-glycerol (1,2-di-(9Z)-octadecenoyl, 18:1(9Z)/18:1(9Z)) + (9Z)-octadecenoyl-coa => CoA + Triacylglycerol (18:1(9Z)/18:1(9Z)/18:1(9Z))  (cytosol)
   Genes: Cre01.g045903.t1.1 or Cre12.g557750.t1.1 or Cre03.g205050.t1.2 or Cre09.g386912.t1.1 or Cre06.g299050.t1.2 or Cre02.g079050.t1.1

144. triacylglycerol acylhydrolase (18:1(9Z)/18:1(9Z)/18:1(9Z)) (TAGAH1819Z1819Z1819Z)
   H2O + Triacylglycerol (18:1(9Z)/18:1(9Z)/18:1(9Z)) => 1,2-Diacyl-sn-glycerol (1,2-di-(9Z)-octadecenoyl, 18:1(9Z)/18:1(9Z)) + H+ + octadecenoate (18:1(9Z))  (cytosol)
   Genes: Cre01.g002400.t1.1 or Cre03.g144524.t1.1 or Cre14.g611552.t1.1 or Cre14.g615550.t1.1 or Cre09.g391986.t1.1 or Cre03.g193500.t1.2 or Cre05.g234801.t1.1 or Cre06.g275150.t1.2 or Cre07.g325150.t1.1 or Cre12.g541352.t1.1 or Cre12.g541352.t2.1 or Cre12.g498750.t1.1 or Cre17.g698600.t1.1 or Cre17.g699100.t1.1 or Cre07.g322900.t1.1

145. acyl-CoA: diacylglycerol acyltransferase (18:3(5Z,9Z,12Z)) (ACOADAGAT1819Z1819Z1835Z9Z12Z)
   1,2-Diacyl-sn-glycerol (1,2-di-(9Z)-octadecenoyl, 18:1(9Z)/18:1(9Z)) + pinolenyl-coa => CoA + Triacylglycerol (18:1(9Z)/18:1(9Z)/18:3(5Z,9Z,12Z))  (cytosol)
   Genes: Cre01.g045903.t1.1 or Cre12.g557750.t1.1 or Cre03.g205050.t1.2 or Cre09.g386912.t1.1 or Cre06.g299050.t1.2 or Cre02.g079050.t1.1

146. triacylglycerol acylhydrolase (18:1(9Z)/18:1(9Z)/18:3(5Z,9Z,12Z)) (TAGAH1819Z1819Z1835Z9Z12Z)
   H2O + Triacylglycerol (18:1(9Z)/18:1(9Z)/18:3(5Z,9Z,12Z)) => 1,2-Diacyl-sn-glycerol (1,2-di-(9Z)-octadecenoyl, 18:1(9Z)/18:1(9Z)) + H+ + pinolenic acid (18:3(5Z,9Z,12Z))  (cytosol)
   Genes: Cre01.g002400.t1.1 or Cre03.g144524.t1.1 or Cre14.g611552.t1.1 or Cre14.g615550.t1.1 or Cre09.g391986.t1.1 or Cre03.g193500.t1.2 or Cre05.g234801.t1.1 or Cre06.g275150.t1.2 or Cre07.g325150.t1.1 or Cre12.g541352.t1.1 or Cre12.g541352.t2.1 or Cre12.g498750.t1.1 or Cre17.g698600.t1.1 or Cre17.g699100.t1.1 or Cre07.g322900.t1.1

147. acyl-CoA: diacylglycerol acyltransferase (18:4(5Z,9Z,12Z,15Z)) (ACOADAGAT1819Z1819Z1845Z9Z12Z15Z)
   1,2-Diacyl-sn-glycerol (1,2-di-(9Z)-octadecenoyl, 18:1(9Z)/18:1(9Z)) + coniferonyl-coa => CoA + Triacylglycerol (18:1(9Z)/18:1(9Z)/18:4(5Z,9Z,12Z,15Z))  (cytosol)
   Genes: Cre01.g045903.t1.1 or Cre12.g557750.t1.1 or Cre03.g205050.t1.2 or Cre09.g386912.t1.1 or Cre06.g299050.t1.2 or Cre02.g079050.t1.1

148. triacylglycerol acylhydrolase (18:1(9Z)/18:1(9Z)/18:4(5Z,9Z,12Z,15Z)) (TAGAH1819Z1819Z1845Z9Z12Z15Z)
   H2O + Triacylglycerol (18:1(9Z)/18:1(9Z)/18:4(5Z,9Z,12Z,15Z)) => 1,2-Diacyl-sn-glycerol (1,2-di-(9Z)-octadecenoyl, 18:1(9Z)/18:1(9Z)) + coniferonic acid (18:4(5Z,9Z,12Z,15Z))  (cytosol)
   Genes: Cre01.g002400.t1.1 or Cre03.g144524.t1.1 or Cre14.g611552.t1.1 or Cre14.g615550.t1.1 or Cre09.g391986.t1.1 or Cre03.g193500.t1.2 or Cre05.g234801.t1.1 or Cre06.g275150.t1.2 or Cre07.g325150.t1.1 or Cre12.g541352.t1.1 or Cre12.g541352.t2.1 or Cre12.g498750.t1.1 or Cre17.g698600.t1.1 or Cre17.g699100.t1.1 or Cre07.g322900.t1.1

149. betaine lipid synthase (3-amino-3-carboxypropyltransferase) (18:1(9Z)/18:1(9Z)) (ACPT1819Z1819Z)
   1,2-Diacyl-sn-glycerol (1,2-di-(9Z)-octadecenoyl, 18:1(9Z)/18:1(9Z)) + S-Adenosyl-L-methionine => 5-Methylthioadenosine + diacylglycerolhomoserine (18:1(9Z)/18:1(9Z)) + H+  (cytosol)
   Genes: Cre07.g324200.t1.2

150. betaine lipid synthase (trimethylase) (18:1(9Z)/18:1(9Z)) (TM1819Z1819Z)
   3 S-Adenosyl-L-methionine + diacylglycerolhomoserine (18:1(9Z)/18:1(9Z)) => 3 S-Adenosyl-L-homocysteine + diacylglyceryl-N,N,N-trimethylhomoserine (18:1(9Z)/18:1(9Z)) + 3 H+  (cytosol)
   Genes: Cre07.g324200.t1.2

151. oleate desaturase (18:1(9Z)/18:2(9Z,12Z)) (DGTS) (DGTSDS1819Z1829Z12Z)
   diacylglyceryl-N,N,N-trimethylhomoserine (18:1(9Z)/18:1(9Z)) + 2 NADH + O2 => diacylglyceryl-N,N,N-trimethylhomoserine (18:1(9Z)/18:2(9Z,12Z)) + 2 H2O + 2 NAD+  (cytosol)
   Genes: Cre13.g590500.t1.1 or Cre17.g711150.t1.2 or Cre06.g288650.t1.2

152. delta5 desaturase (18:1(9Z)/18:3(5Z,9Z,12Z)) (DGTS) (DGTSD5DS1819Z1835Z9Z12Z)
   diacylglyceryl-N,N,N-trimethylhomoserine (18:1(9Z)/18:2(9Z,12Z)) + 2 NADH + O2 => diacylglyceryl-N,N,N-trimethylhomoserine (18:1(9Z)/18:3(5Z,9Z,12Z)) + 2 H2O + 2 NAD+  (cytosol)
   Genes: Cre10.g453600.t1.2 or Cre10.g453600.t2.1 or Cre13.g590500.t1.1 or Cre17.g711150.t1.2 or Cre06.g288650.t1.2

153. linoleate desaturase (18:1(9Z)/18:4(5Z,9Z,12Z,15Z)) (DGTS) (DGTSDS1819Z1845Z9Z12Z15Z)
   diacylglyceryl-N,N,N-trimethylhomoserine (18:1(9Z)/18:3(5Z,9Z,12Z)) + 2 NADH + O2 => diacylglyceryl-N,N,N-trimethylhomoserine (18:1(9Z)/18:4(5Z,9Z,12Z,15Z)) + 2 H2O + 2 NAD+  (cytosol)
   Genes: Cre01.g037600.t1.1 or Cre01.g037650.t1.2 or Cre01.g037700.t1.2 or Cre13.g590500.t1.1 or Cre17.g711150.t1.2 or Cre06.g288650.t1.2

154. linoleate desaturase (18:2(9Z,12Z)/18:4(5Z,9Z,12Z,15Z)) (DGTSDS1829Z12Z1845Z9Z12Z15Z1)
   diacylglyceryl-N,N,N-trimethylhomoserine (18:1(9Z)/18:4(5Z,9Z,12Z,15Z)) + 2 NADH + O2 => diacylglyceryl-N,N,N-trimethylhomoserine (18:2(9Z,12Z)/18:4(5Z,9Z,12Z,15Z)) + 2 H2O + 2 NAD+  (cytosol)
   Genes: Cre01.g037600.t1.1 or Cre01.g037650.t1.2 or Cre01.g037700.t1.2 or Cre13.g590500.t1.1 or Cre17.g711150.t1.2 or Cre06.g288650.t1.2

155. linoleate desaturase (18:3(9Z,12Z,15Z)/18:4(5Z,9Z,12Z,15Z)) (DGTSDS1839Z12Z15Z1845Z9Z12Z15Z1)
   diacylglyceryl-N,N,N-trimethylhomoserine (18:2(9Z,12Z)/18:4(5Z,9Z,12Z,15Z)) + 2 NADH + O2 => diacylglyceryl-N,N,N-trimethylhomoserine (18:3(9Z,12Z,15Z)/18:4(5Z,9Z,12Z,15Z)) + 2 H2O + 2 NAD+  (cytosol)
   Genes: Cre01.g037600.t1.1 or Cre01.g037650.t1.2 or Cre01.g037700.t1.2 or Cre13.g590500.t1.1 or Cre17.g711150.t1.2 or Cre06.g288650.t1.2

156. oleate desaturase (18:2(9Z,12Z)/18:3(5Z,9Z,12Z)) (DGTS) (DGTSDS1829Z12Z1835Z9Z12Z)
   diacylglyceryl-N,N,N-trimethylhomoserine (18:1(9Z)/18:3(5Z,9Z,12Z)) + 2 NADH + O2 => diacylglyceryl-N,N,N-trimethylhomoserine (18:2(9Z,12Z)/18:3(5Z,9Z,12Z)) + 2 H2O + 2 NAD+  (cytosol)
   Genes: Cre13.g590500.t1.1 or Cre17.g711150.t1.2 or Cre06.g288650.t1.2

157. oleate desaturase (18:2(9Z,12Z)/18:4(5Z,9Z,12Z,15Z)) (DGTSDS1829Z12Z1845Z9Z12Z15Z2)
   diacylglyceryl-N,N,N-trimethylhomoserine (18:2(9Z,12Z)/18:3(5Z,9Z,12Z)) + 2 NADH + O2 => diacylglyceryl-N,N,N-trimethylhomoserine (18:2(9Z,12Z)/18:4(5Z,9Z,12Z,15Z)) + 2 H2O + 2 NAD+  (cytosol)
   Genes: Cre13.g590500.t1.1 or Cre17.g711150.t1.2 or Cre06.g288650.t1.2

158. linoleate desaturase (18:3(9Z,12Z,15Z)/18:3(5Z,9Z,12Z)) (DGTSDS1839Z12Z15Z1835Z9Z12Z)
   diacylglyceryl-N,N,N-trimethylhomoserine (18:2(9Z,12Z)/18:3(5Z,9Z,12Z)) + 2 NADH + O2 => diacylglyceryl-N,N,N-trimethylhomoserine (18:3(9Z,12Z,15Z)/18:3(5Z,9Z,12Z)) + 2 H2O + 2 NAD+  (cytosol)
   Genes: Cre01.g037600.t1.1 or Cre01.g037650.t1.2 or Cre01.g037700.t1.2 or Cre13.g590500.t1.1 or Cre17.g711150.t1.2 or Cre06.g288650.t1.2

159. linoleate desaturase (18:3(9Z,12Z,15Z)/18:4(5Z,9Z,12Z,15Z)) (DGTSDS1839Z12Z15Z1845Z9Z12Z15Z2)
   diacylglyceryl-N,N,N-trimethylhomoserine (18:3(9Z,12Z,15Z)/18:3(5Z,9Z,12Z)) + 2 NADH + O2 => diacylglyceryl-N,N,N-trimethylhomoserine (18:3(9Z,12Z,15Z)/18:4(5Z,9Z,12Z,15Z)) + 2 H2O + 2 NAD+  (cytosol)
   Genes: Cre01.g037600.t1.1 or Cre01.g037650.t1.2 or Cre01.g037700.t1.2 or Cre13.g590500.t1.1 or Cre17.g711150.t1.2 or Cre06.g288650.t1.2

160. oleate desaturase (18:2(9Z,12Z)/18:2(9Z,12Z)) (DGTSDS1829Z12Z1829Z12Z2)
   diacylglyceryl-N,N,N-trimethylhomoserine (18:1(9Z)/18:2(9Z,12Z)) + 2 NADH + O2 => diacylglyceryl-N,N,N-trimethylhomoserine (18:2(9Z,12Z)/18:2(9Z,12Z)) + 2 H2O + 2 NAD+  (cytosol)
   Genes: Cre13.g590500.t1.1 or Cre17.g711150.t1.2 or Cre06.g288650.t1.2

161. delta5 desaturase (18:2(9Z,12Z)/18:3(5Z,9Z,12Z)) (DGTSD5DS1829Z12Z1835Z9Z12Z)
   diacylglyceryl-N,N,N-trimethylhomoserine (18:2(9Z,12Z)/18:2(9Z,12Z)) + 2 NADH + O2 => diacylglyceryl-N,N,N-trimethylhomoserine (18:2(9Z,12Z)/18:3(5Z,9Z,12Z)) + 2 H2O + 2 NAD+  (cytosol)
   Genes: Cre10.g453600.t1.2 or Cre10.g453600.t2.1 or Cre13.g590500.t1.1 or Cre17.g711150.t1.2 or Cre06.g288650.t1.2

162. oleate desaturase (18:2(9Z,12Z)/18:1(9Z)) (DGTSDS1829Z12Z1819Z)
   diacylglyceryl-N,N,N-trimethylhomoserine (18:1(9Z)/18:1(9Z)) + 2 NADH + O2 => diacylglyceryl-N,N,N-trimethylhomoserine (18:2(9Z,12Z)/18:1(9Z)) + 2 H2O + 2 NAD+  (cytosol)
   Genes: Cre13.g590500.t1.1 or Cre17.g711150.t1.2 or Cre06.g288650.t1.2

163. oleate desaturase (18:2(9Z,12Z)/18:2(9Z,12Z)) (DGTSDS1829Z12Z1829Z12Z1)
   diacylglyceryl-N,N,N-trimethylhomoserine (18:2(9Z,12Z)/18:1(9Z)) + 2 NADH + O2 => diacylglyceryl-N,N,N-trimethylhomoserine (18:2(9Z,12Z)/18:2(9Z,12Z)) + 2 H2O + 2 NAD+  (cytosol)
   Genes: Cre13.g590500.t1.1 or Cre17.g711150.t1.2 or Cre06.g288650.t1.2

164. linoleate desaturase (18:3(9Z,12Z,15Z)/18:1(9Z)) (DGTSDS1839Z12Z15Z1819Z)
   diacylglyceryl-N,N,N-trimethylhomoserine (18:2(9Z,12Z)/18:1(9Z)) + 2 NADH + O2 => diacylglyceryl-N,N,N-trimethylhomoserine (18:3(9Z,12Z,15Z)/18:1(9Z)) + 2 H2O + 2 NAD+  (cytosol)
   Genes: Cre01.g037600.t1.1 or Cre01.g037650.t1.2 or Cre01.g037700.t1.2 or Cre13.g590500.t1.1 or Cre17.g711150.t1.2 or Cre06.g288650.t1.2

165. 1,2-diacyl-sn-glycerol acylhydrolase (18:1(9Z)/18:1(9Z)) (DAGAH1819Z1819Z)
   1,2-Diacyl-sn-glycerol (1,2-di-(9Z)-octadecenoyl, 18:1(9Z)/18:1(9Z)) + H2O => H+ + 1-monoacylglycerol (18:1(9Z)) + octadecenoate (18:1(9Z))  (cytosol)
   Genes: Cre01.g002400.t1.1 or Cre03.g144524.t1.1 or Cre14.g611552.t1.1 or Cre14.g615550.t1.1 or Cre09.g391986.t1.1 or Cre03.g193500.t1.2 or Cre05.g234801.t1.1 or Cre06.g275150.t1.2 or Cre07.g325150.t1.1 or Cre12.g541352.t1.1 or Cre12.g541352.t2.1 or Cre12.g498750.t1.1 or Cre17.g698600.t1.1 or Cre17.g699100.t1.1 or Cre07.g322900.t1.1

166. diacylglycerol kinase (18:1(9Z)/18:1(9Z)) (DAGK1819Z1819Z)
   1,2-Diacyl-sn-glycerol (1,2-di-(9Z)-octadecenoyl, 18:1(9Z)/18:1(9Z)) + ATP => ADP + H+ + 1,2-di-(9Z)-octadecenoyl-sn-glycerol 3-phosphate  (cytosol)
   Genes: Cre07.g312400.t1.1 or Cre07.g325550.t1.1

167. phospholipid: diacylglycerol acyltransferase (18:1(9Z)) (PLDAGAT16018111Z1819Z4)
   1,2-Diacyl-sn-glycerol (1-hexadecanoyl,2-(11Z)-octadecenoyl, 16:0/18:1(11Z)) + 1,2-di-(9Z)-octadecenoyl-sn-glycerol 3-phosphate => 1-octadec-9-enoyl-sn-glycerol 3-phosphate + Triacylglycerol (16:0/18:1(11Z)/18:1(9Z))  (cytosol)
   Genes: Cre02.g106400.t1.1

168. phospholipid: diacylglycerol acyltransferase (18:1(9Z)) (PLDAGAT1601819Z1819Z4)
   1,2-Diacyl-sn-glycerol (1-hexadecanoyl,2-(9Z)-octadecenoyl, 16:0/18:1(9Z)) + 1,2-di-(9Z)-octadecenoyl-sn-glycerol 3-phosphate => 1-octadec-9-enoyl-sn-glycerol 3-phosphate + Triacylglycerol (16:0/18:1(9Z)/18:1(9Z))  (cytosol)
   Genes: Cre02.g106400.t1.1

169. phospholipid: diacylglycerol acyltransferase (18:1(9Z)) (PLDAGAT1801819Z1819Z4)
   1,2-Diacyl-sn-glycerol (1-octadecanoyl,2-(9Z)-octadecenoyl, 18:0/18:1(9Z)) + 1,2-di-(9Z)-octadecenoyl-sn-glycerol 3-phosphate => 1-octadec-9-enoyl-sn-glycerol 3-phosphate + Triacylglycerol (18:0/18:1(9Z)/18:1(9Z))  (cytosol)
   Genes: Cre02.g106400.t1.1

170. phospholipid: diacylglycerol acyltransferase (18:1(9Z)) (PLDAGAT18111Z18111Z1819Z4)
   1,2-Diacyl-sn-glycerol (1,2-di-(11Z)-octadecenoyl, 18:1(11Z)/18:1(11Z)) + 1,2-di-(9Z)-octadecenoyl-sn-glycerol 3-phosphate => 1-octadec-9-enoyl-sn-glycerol 3-phosphate + Triacylglycerol (18:1(11Z)/18:1(11Z)/18:1(9Z))  (cytosol)
   Genes: Cre02.g106400.t1.1

171. phospholipid: diacylglycerol acyltransferase (18:1(9Z)) (PLDAGAT18111Z1819Z1819Z4)
   1,2-Diacyl-sn-glycerol (1-(11Z)-octadecenoyl,2-(9Z)-octadecenoyl, 18:1(11Z)/18:1(9Z)) + 1,2-di-(9Z)-octadecenoyl-sn-glycerol 3-phosphate => 1-octadec-9-enoyl-sn-glycerol 3-phosphate + Triacylglycerol (18:1(11Z)/18:1(9Z)/18:1(9Z))  (cytosol)
   Genes: Cre02.g106400.t1.1

172. phospholipid: diacylglycerol acyltransferase (18:1(9Z)) (PLDAGAT1819Z18111Z1819Z4)
   1,2-Diacyl-sn-glycerol (1-(9Z)-octadecenoyl,2-(11Z)-octadecenoyl, 18:1(9Z)/18:1(11Z)) + 1,2-di-(9Z)-octadecenoyl-sn-glycerol 3-phosphate => 1-octadec-9-enoyl-sn-glycerol 3-phosphate + Triacylglycerol (18:1(9Z)/18:1(11Z)/18:1(9Z))  (cytosol)
   Genes: Cre02.g106400.t1.1

173. phospholipid: diacylglycerol acyltransferase (18:1(9Z)) (PLDAGAT1819Z1819Z1819Z4)
   1,2-Diacyl-sn-glycerol (1,2-di-(9Z)-octadecenoyl, 18:1(9Z)/18:1(9Z)) + 1,2-di-(9Z)-octadecenoyl-sn-glycerol 3-phosphate => 1-octadec-9-enoyl-sn-glycerol 3-phosphate + Triacylglycerol (18:1(9Z)/18:1(9Z)/18:1(9Z))  (cytosol)
   Genes: Cre02.g106400.t1.1

174. phospholipid: diacylglycerol acyltransferase (16:0) (PLDAGAT1819Z1819Z1601)
   1,2-Diacyl-sn-glycerol (1,2-di-(9Z)-octadecenoyl, 18:1(9Z)/18:1(9Z)) + 1-(11Z)-octadecenoyl,2-hexadecanoyl-sn-glycerol 3-phosphate => 1-octadec-11-enoyl-sn-glycerol 3-phosphate + Triacylglycerol (18:1(9Z)/18:1(9Z)/16:0)  (cytosol)
   Genes: Cre02.g106400.t1.1

175. phospholipid: diacylglycerol acyltransferase (16:0) (PLDAGAT1819Z1819Z1602)
   1,2-Diacyl-sn-glycerol (1,2-di-(9Z)-octadecenoyl, 18:1(9Z)/18:1(9Z)) + 1-(9Z)-octadecenoyl,2-hexadecanoyl-sn-glycerol 3-phosphate => 1-octadec-9-enoyl-sn-glycerol 3-phosphate + Triacylglycerol (18:1(9Z)/18:1(9Z)/16:0)  (cytosol)
   Genes: Cre02.g106400.t1.1

176. phospholipid: diacylglycerol acyltransferase (18:1(11Z)) (PLDAGAT1819Z1819Z18111Z1)
   1,2-Diacyl-sn-glycerol (1,2-di-(9Z)-octadecenoyl, 18:1(9Z)/18:1(9Z)) + 1-hexadecanoyl,2-(11Z)-octadecenoyl-sn-glycerol 3-phosphate => 1-hexadecanoyl-sn-glycerol 3-phosphate + Triacylglycerol (18:1(9Z)/18:1(9Z)/18:1(11Z))  (cytosol)
   Genes: Cre02.g106400.t1.1

177. 1-hexadecanoyl-sn-glycerol 3-phosphate O-acyltransferase ((9Z)-C18:1) (CoA substrate) (AGPATCOA1601819Z)
   1-hexadecanoyl-sn-glycerol 3-phosphate + (9Z)-octadecenoyl-coa => CoA + 1-hexadecanoyl,2-(9Z)-octadecenoyl-sn-glycerol 3-phosphate  (cytosol)
   Genes: Cre09.g398289.t1.1

178. phosphatidate phosphatase (16:0/18:1(9Z)) (PAPA1601819Z)
   H2O + 1-hexadecanoyl,2-(9Z)-octadecenoyl-sn-glycerol 3-phosphate => 1,2-Diacyl-sn-glycerol (1-hexadecanoyl,2-(9Z)-octadecenoyl, 16:0/18:1(9Z)) + Phosphate  (cytosol)

179. diacylglycerol kinase (16:0/18:1(9Z)) (DAGK1601819Z)
   1,2-Diacyl-sn-glycerol (1-hexadecanoyl,2-(9Z)-octadecenoyl, 16:0/18:1(9Z)) + ATP => ADP + H+ + 1-hexadecanoyl,2-(9Z)-octadecenoyl-sn-glycerol 3-phosphate  (cytosol)
   Genes: Cre07.g312400.t1.1 or Cre07.g325550.t1.1

180. phospholipid: diacylglycerol acyltransferase (18:1(9Z)) (PLDAGAT16018111Z1819Z1)
   1,2-Diacyl-sn-glycerol (1-hexadecanoyl,2-(11Z)-octadecenoyl, 16:0/18:1(11Z)) + 1-hexadecanoyl,2-(9Z)-octadecenoyl-sn-glycerol 3-phosphate => 1-hexadecanoyl-sn-glycerol 3-phosphate + Triacylglycerol (16:0/18:1(11Z)/18:1(9Z))  (cytosol)
   Genes: Cre02.g106400.t1.1

181. phospholipid: diacylglycerol acyltransferase (18:1(9Z)) (PLDAGAT1601819Z1819Z1)
   1,2-Diacyl-sn-glycerol (1-hexadecanoyl,2-(9Z)-octadecenoyl, 16:0/18:1(9Z)) + 1-hexadecanoyl,2-(9Z)-octadecenoyl-sn-glycerol 3-phosphate => 1-hexadecanoyl-sn-glycerol 3-phosphate + Triacylglycerol (16:0/18:1(9Z)/18:1(9Z))  (cytosol)
   Genes: Cre02.g106400.t1.1

182. phospholipid: diacylglycerol acyltransferase (18:1(9Z)) (PLDAGAT1801819Z1819Z1)
   1,2-Diacyl-sn-glycerol (1-octadecanoyl,2-(9Z)-octadecenoyl, 18:0/18:1(9Z)) + 1-hexadecanoyl,2-(9Z)-octadecenoyl-sn-glycerol 3-phosphate => 1-hexadecanoyl-sn-glycerol 3-phosphate + Triacylglycerol (18:0/18:1(9Z)/18:1(9Z))  (cytosol)
   Genes: Cre02.g106400.t1.1

183. phospholipid: diacylglycerol acyltransferase (18:1(9Z)) (PLDAGAT18111Z18111Z1819Z1)
   1,2-Diacyl-sn-glycerol (1,2-di-(11Z)-octadecenoyl, 18:1(11Z)/18:1(11Z)) + 1-hexadecanoyl,2-(9Z)-octadecenoyl-sn-glycerol 3-phosphate => 1-hexadecanoyl-sn-glycerol 3-phosphate + Triacylglycerol (18:1(11Z)/18:1(11Z)/18:1(9Z))  (cytosol)
   Genes: Cre02.g106400.t1.1

184. phospholipid: diacylglycerol acyltransferase (18:1(9Z)) (PLDAGAT18111Z1819Z1819Z1)
   1,2-Diacyl-sn-glycerol (1-(11Z)-octadecenoyl,2-(9Z)-octadecenoyl, 18:1(11Z)/18:1(9Z)) + 1-hexadecanoyl,2-(9Z)-octadecenoyl-sn-glycerol 3-phosphate => 1-hexadecanoyl-sn-glycerol 3-phosphate + Triacylglycerol (18:1(11Z)/18:1(9Z)/18:1(9Z))  (cytosol)
   Genes: Cre02.g106400.t1.1